Path2Models BMID000000140546: Pyruvate metabolism
Organism: Desulfobacca acetoxidans (strain ATCC 700848 / DSM 11109 / ASRB2)
35 reactions and 64 genes.
The model assigns no subsystems; reactions are grouped by the KEGG pathway of their KEGG reaction, so a group may be only a fragment of its pathway. Arrows are two-way because the pipeline did not curate directions.

1. Acetyl phosphate phosphohydrolase (MNXR461_i), EC 3.6.1.7
   H2O + acetyl phosphate(2-) <=> H(+) + acetate + phosphate  (intracellular)
   Genes: Desac_2406
   KEGG R00317

2. Acetaldehyde:NAD+ oxidoreductase (MNXR657_i), EC 1.17.1.4, 1.2.1.18, 1.2.1.19, 1.2.1.21, 1.2.1.22, 1.2.1.24, 1.2.1.28, 1.2.1.3, 1.2.1.31, 1.2.1.32, 1.2.1.36, 1.2.1.39, 1.2.1.41, 1.2.1.46, 1.2.1.47, 1.2.1.48, 1.2.1.5, 1.2.1.69, 1.2.1.8, 1.5.1.12
   H2O + acetaldehyde + NAD(+) <=> 2 H(+) + NADH(2-) + acetate  (intracellular)
   Genes: MetaCyc_GHK9_2542_MONOMER
   KEGG R00710

3. Acetyl-CoA hydrolase (MNXR429_i), EC 3.1.2.1
   H2O + acetyl-CoA(4-) <=> H(+) + CoA + acetate  (intracellular)
   Genes: MetaCyc_GHK9_2484_MONOMER
   KEGG R00227

4. ATP:acetate phosphotransferase (MNXR390_i), EC 2.7.2.1, 2.7.2.15
   acetyl phosphate(2-) + ADP <=> acetate + ATP  (intracellular)
   KEGG R00315

5. Acetate:CoA ligase (ADP-forming) (MNXR9724_i), EC 6.2.1.13
   CoA + acetate + ATP <=> acetyl-CoA(4-) + ADP + phosphate  (intracellular)
   Genes: MetaCyc_GHK9_1999_MONOMER or MetaCyc_GHK9_2002_MONOMER
   KEGG R00229

6. acetyl-CoA:enzyme N6-(dihydrolipoyl)lysine S-acetyltransferase (MNXR15075_i), EC 2.3.1.12
   dihydrolipoylprotein + acetyl-CoA(4-) <=> CoA + [Dihydrolipoyllysine-residue acetyltransferase] S-acetyldihydrolipoyllysine  (intracellular)
   Genes: Desac_2889 or Desac_0252 or Desac_0253 or Desac_1353 or Desac_1354 or Desac_1355 or Desac_1356
   KEGG R02569

7. R03270 (MNXR59470_i), EC 1.2.4.1
   H(+) + [Dihydrolipoyllysine-residue acetyltransferase] S-acetyldihydrolipoyllysine + Thiamine diphosphate <=> 2-Hydroxyethyl-ThPP + Enzyme N6-(lipoyl)lysine  (intracellular)
   Genes: Desac_0252 or Desac_0253 or Desac_2889 or Desac_1353 or Desac_1354 or Desac_1355 or Desac_1356
   KEGG R03270

8. pyruvate:thiamin diphosphate acetaldehydetransferase (decarboxylating) (MNXR59103_i), EC 1.2.4.1, 2.2.1.6, 4.1.1.1
   H(+) + H(+) + pyruvate + Thiamine diphosphate <=> CO(2) + 2-Hydroxyethyl-ThPP  (intracellular)
   Genes: Desac_0252 or Desac_0253 or Desac_2531 or Desac_2532 or Desac_2889 or Desac_1353 or Desac_1354 or Desac_1355 or Desac_1356 or MetaCyc_GHK9_254_MONOMER or MetaCyc_GHK9_255_MONOMER
   KEGG R00014

9. ATP:oxaloacetate carboxy-lyase (transphosphorylating;phosphoenolpyruvate-forming) (MNXR4383_i), EC 4.1.1.49
   CO(2) + ADP + phosphoenolpyruvate <=> ATP + oxaloacetate  (intracellular)
   Genes: Desac_1987 or MetaCyc_GHK9_2022_MONOMER
   KEGG R00341

10. (S)-malate:NAD+ oxidoreductase (MNXR3464_i), EC 1.1.1.299, 1.1.1.37, 1.1.1.38
   H(+) + NADH(2-) + oxaloacetate <=> NAD(+) + (S)-malate  (intracellular)
   Genes: Desac_0037
   KEGG R00342

11. (S)-malate hydro-lyase (fumarate-forming) (MNXR2338_i), EC 4.2.1.2
   H2O + fumarate(2-) <=> (S)-malate  (intracellular)
   Genes: Desac_1678 or Desac_1679 or MetaCyc_GHK9_1707_MONOMER or MetaCyc_GHK9_1708_MONOMER
   KEGG R01082

12. (S)-malate:NADP+ oxidoreductase (MNXR3468_i), EC 1.1.1.299, 1.1.1.82
   H(+) + oxaloacetate + NADPH <=> NADP(+) + (S)-malate  (intracellular)
   Genes: Desac_0037 or MetaCyc_GHK9_37_MONOMER
   KEGG R00343

13. (S)-Malate:NADP+ oxidoreductase(oxaloacetate-decarboxylating) (MNXR3471_i), EC 1.1.1.38, 1.1.1.39, 1.1.1.40, 4.1.1.3
   CO(2) + pyruvate + NADPH <=> NADP(+) + (S)-malate  (intracellular)
   Genes: MetaCyc_GHK9_37_MONOMER
   KEGG R00216

14. (S)-malate:NAD+ oxidoreductase (decarboxylating) (MNXR3470_i), EC 1.1.1.38, 1.1.1.39, 1.1.1.40, 4.1.1.3
   NAD(+) + (S)-malate <=> NADH(2-) + CO(2) + pyruvate  (intracellular)
   Genes: MetaCyc_GHK9_37_MONOMER
   KEGG R00214

15. pyruvate:ferredoxin 2-oxidoreductase (CoA-acetylating) (MNXR56605_i), EC 1.2.7.-, 1.2.7.1
   H(+) + CO(2) + reduced ferredoxin + acetyl-CoA(4-) <=> CoA + oxidized ferredoxin + pyruvate  (intracellular)
   Genes: Desac_1353 or Desac_1354 or Desac_1355 or Desac_1356 or Desac_0252 or Desac_0253 or Desac_2889 or Desac_0544 or MetaCyc_GHK9_1377_MONOMER or MetaCyc_GHK9_1375_MONOMER or MetaCyc_GHK9_1376_MONOMER or MetaCyc_GHK9_1378_MONOMER
   KEGG R01196

16. ATP:pyruvate 2-O-phosphotransferase (MNXR4545_i), EC 2.7.1.40
   pyruvate + ATP <=> H(+) + ADP + phosphoenolpyruvate  (intracellular)
   Genes: Desac_0570 or Desac_0452 or Desac_0299 or Desac_0436 or Desac_1133 or Desac_1607 or Desac_1774 or Desac_2394 or MetaCyc_GHK9_578_MONOMER
   KEGG R00200

17. ATP:pyruvate,phosphate phosphotransferase (MNXR4389_i), EC 2.7.9.1
   pyruvate + ATP + phosphate <=> H(+) + diphosphate(3-) + AMP + phosphoenolpyruvate  (intracellular)
   Genes: Desac_1143 or MetaCyc_GHK9_1162_MONOMER
   KEGG R00206

18. ATP:pyruvate,water phosphotransferase (MNXR4414_i), EC 2.7.9.2
   H2O + pyruvate + ATP <=> 2 H(+) + AMP + phosphoenolpyruvate + phosphate  (intracellular)
   Genes: Desac_0299 or Desac_0436 or Desac_1133 or Desac_1607 or Desac_1774 or Desac_2394 or Desac_0570 or MetaCyc_GHK9_301_MONOMER or MetaCyc_GHK9_442_MONOMER or MetaCyc_GHK9_1152_MONOMER or MetaCyc_GHK9_1635_MONOMER or MetaCyc_GHK9_1806_MONOMER or MetaCyc_GHK9_2436_MONOMER
   KEGG R00199

19. NTP:pyruvate O2-phosphotransferase (MNXR15015_i), EC 2.7.1.40
   pyruvate + ribonucleoside triphosphate <=> ribonucleoside diphosphate + phosphoenolpyruvate  (intracellular)
   Genes: Desac_0570 or Desac_0299 or Desac_0436 or Desac_1133 or Desac_1607 or Desac_1774 or Desac_2394
   KEGG R02320

20. phosphate:oxaloacetate carboxy-lyase (adding phosphate;phosphoenolpyruvate-forming) (MNXR4381_i), EC 4.1.1.31
   H(+) + oxaloacetate + phosphate <=> CO(2) + H2O + phosphoenolpyruvate  (intracellular)
   Genes: Desac_1987
   KEGG R00345

21. GTP:oxaloacetate carboxy-lyase (adding GTP;phosphoenolpyruvate-forming) (MNXR55831_i), EC 4.1.1.32
   H(+) + oxaloacetate + GTP <=> CO(2) + GDP(2-) + phosphoenolpyruvate  (intracellular)
   Genes: Desac_1987
   KEGG R00431

22. ITP:oxaloacetate carboxy-lyase (adding ITP; phosphoenolpyruvate-forming) (MNXR57656_i), EC 4.1.1.32, 4.1.1.49
   H(+) + CO(2) + phosphoenolpyruvate + IDP <=> ITP(3-) + oxaloacetate  (intracellular)
   Genes: Desac_1987
   KEGG R00726

23. Pyruvate:carbon-dioxide ligase (ADP-forming) (MNXR4112_i), EC 6.4.1.1
   pyruvate + ATP + bicarbonate <=> H(+) + oxaloacetate + ADP + phosphate  (intracellular)
   Genes: Desac_1614 or Desac_2816 or MetaCyc_GHK9_1642_MONOMER or MetaCyc_GHK9_2863_MONOMER
   KEGG R00344

24. oxaloacetate carboxy-lyase (pyruvate-forming) (MNXR3932_i), EC 1.1.1.38, 1.1.1.40, 4.1.1.-, 4.1.1.3
   H(+) + oxaloacetate <=> CO(2) + pyruvate  (intracellular)
   Genes: Desac_1614 or Desac_2816 or MetaCyc_GHK9_1643_MONOMER
   KEGG R00217, R00219

25. Acetyl-CoA:formate C-acetyltransferase (MNXR4175_i), EC 1.97.1.4, 2.3.1.54
   CoA + pyruvate <=> acetyl-CoA(4-) + formate  (intracellular)
   Genes: Desac_0252 or Desac_0253 or Desac_1353 or Desac_1354 or Desac_1355 or Desac_1356 or Desac_2889
   KEGG R00212

26. acetyl-CoA:3-methyl-2-oxobutanoate C-acetyltransferase (thioester-hydrolysing, carboxymethyl-forming) (MNXR3135_i), EC 2.3.3.13, 4.1.3.12
   H2O + acetyl-CoA(4-) + 3-methyl-2-oxobutanoate <=> H(+) + CoA + (2S)-2-isopropylmalate(2-)  (intracellular)
   Genes: Desac_2332 or Desac_2526 or MetaCyc_GHK9_2568_MONOMER
   KEGG R01213

27. acetaldehyde:NAD+ oxidoreductase (CoA-acetylating) (MNXR353_i), EC 1.2.1.10
   H(+) + NADH(2-) + acetyl-CoA(4-) <=> CoA + acetaldehyde + NAD(+)  (intracellular)
   Genes: MetaCyc_GHK9_2542_MONOMER
   KEGG R00228

28. enzyme N6-(dihydrolipoyl)lysine:NAD+ oxidoreductase (MNXR60456_i), EC 1.8.1.4
   H(+) + NADH(2-) + Enzyme N6-(lipoyl)lysine <=> dihydrolipoylprotein + NAD(+)  (intracellular)
   Genes: Desac_1829 or Desac_1830 or Desac_2166 or Desac_2167 or Desac_2673 or Desac_2675 or Desac_0252 or Desac_0253 or Desac_2889 or Desac_1353 or Desac_1354 or Desac_1355 or Desac_1356
   KEGG R07618

29. (R)-Lactaldehyde:NAD+ 2-oxidoreductase (MNXR3205_i), EC 1.2.1.21, 1.2.1.23
   H2O + NAD(+) + (R)-lactaldehyde <=> 2 H(+) + NADH(2-) + (R)-lactate  (intracellular)
   KEGG R01735

30. (R)-Lactate:NAD+ oxidoreductase (MNXR3212_i), EC 1.1.1.28
   H(+) + NADH(2-) + pyruvate <=> (R)-lactate + NAD(+)  (intracellular)
   Genes: MetaCyc_GHK9_1298_MONOMER
   KEGG R00704

31. (S)-Lactate:NAD+ oxidoreductase (MNXR3215_i), EC 1.1.1.27
   H(+) + NADH(2-) + pyruvate <=> (S)-lactate + NAD(+)  (intracellular)
   Genes: MetaCyc_GHK9_37_MONOMER
   KEGG R00703

32. (S)-lactaldehyde:NAD+ oxidoreductase (MNXR3204_i), EC 1.2.1.-, 1.2.1.21, 1.2.1.22
   H2O + (S)-lactaldehyde + NAD(+) <=> 2 H(+) + NADH(2-) + (S)-lactate  (intracellular)
   KEGG R01446

33. acetyl-CoA:glyoxylate C-acetyltransferase (thioester-hydrolysing, carboxymethyl-forming) (MNXR3388_i), EC 2.3.3.9, 4.1.3.2
   H2O + acetyl-CoA(4-) + glyoxylate <=> H(+) + CoA + (S)-malate  (intracellular)
   KEGG R00472

34. acetyl-CoA:phosphate acetyltransferase (MNXR4502_i), EC 2.3.1.8
   CoA + acetyl phosphate(2-) <=> acetyl-CoA(4-) + phosphate  (intracellular)
   KEGG R00230

35. Succinate:ubiquinone oxidoreductase (MNXR35686_i), EC 1.3.5.1
   succinate(2-) + Ubiquinone <=> Ubiquinol + fumarate(2-)  (intracellular)
   Genes: Desac_0859 or Desac_0860 or Desac_0861
   KEGG R02164

Genes: Desac_0252, Desac_0253, Desac_2531, Desac_2532, Desac_2889, Desac_1353, Desac_1354, Desac_1355, Desac_1356, MetaCyc_GHK9_254_MONOMER, MetaCyc_GHK9_255_MONOMER, Desac_0570, Desac_0452, Desac_0299, Desac_0436, Desac_1133, Desac_1607, Desac_1774, Desac_2394, MetaCyc_GHK9_578_MONOMER, Desac_1987, MetaCyc_GHK9_2022_MONOMER, Desac_0544, MetaCyc_GHK9_1377_MONOMER, MetaCyc_GHK9_1375_MONOMER, MetaCyc_GHK9_1376_MONOMER, MetaCyc_GHK9_1378_MONOMER, Desac_1678, Desac_1679, MetaCyc_GHK9_1707_MONOMER, MetaCyc_GHK9_1708_MONOMER, Desac_0037, Desac_1614, Desac_2816, MetaCyc_GHK9_1642_MONOMER, MetaCyc_GHK9_2863_MONOMER, Desac_2332, Desac_2526, MetaCyc_GHK9_2568_MONOMER, Desac_1143, MetaCyc_GHK9_1162_MONOMER, MetaCyc_GHK9_301_MONOMER, MetaCyc_GHK9_442_MONOMER, MetaCyc_GHK9_1152_MONOMER, MetaCyc_GHK9_1635_MONOMER, MetaCyc_GHK9_1806_MONOMER, MetaCyc_GHK9_2436_MONOMER, Desac_2406, MetaCyc_GHK9_1643_MONOMER, Desac_1829, Desac_1830, Desac_2166, Desac_2167, Desac_2673, Desac_2675, Desac_0859, Desac_0860, Desac_0861, MetaCyc_GHK9_37_MONOMER, MetaCyc_GHK9_2542_MONOMER, MetaCyc_GHK9_2484_MONOMER, MetaCyc_GHK9_1298_MONOMER, MetaCyc_GHK9_1999_MONOMER, MetaCyc_GHK9_2002_MONOMER